A KEGG organism pathway
Organism: Flavobacterium psychrophilum v4-33 (Prokaryotes > Bacteria > Bacteroidota > Flavobacterium)
Derived from the reference map by orthology, which does not show that the pathway is active here.

## Genes
IA06_01010: 5-formyltetrahydrofolate cyclo-ligase [K01934; EC 6.3.3.2]
IA06_01575: hypothetical protein [K00287; EC 1.5.1.3]
glyA (IA06_03355): serine hydroxymethyltransferase [K00600; EC 2.1.2.1]
IA06_01600: thymidylate synthase [K00560; EC 2.1.1.45]

This pathway is Folate transport and metabolism - Flavobacterium psychrophilum v4-33.
KEGG pathway fpk04981
Class: Organismal Systems > Digestive system
